Cardiolipin Biosynthesis CL(12:0/12:0/16:0/26:1(11Z)) (SMP0005166, PW005964)

Organism: Saccharomyces cerevisiae
Category: Metabolic

Reactions and transport
1. Hydrogen Ion + Glycerone phosphate + NADPH => NADP + Glycerol 3-phosphate
2. (2E)-Hexadecenoyl-CoA + Glycerol 3-phosphate => Coenzyme A + 1-palmitoylglycerol 3-phosphate; catalyst: Glycerol-3-phosphate O-acyltransferase (GPT2, SCT1)
3. Palmityl-CoA + 1-palmitoylglycerol 3-phosphate => Coenzyme A + PA(12:0/12:0); catalyst: oleoyl-CoA: lysophosphatidate acyltransferase (LOA1, ALE1, TGL4, SLC1, TGL5)
4. Transport: PA(12:0/12:0) [Endoplasmic Reticulum] => PA(12:0/12:0) [Mitochondrial Outer Membrane]; transporter: ERMES COMPLEX (MMM1, MDM12, MDM10, MDM34)
5. Transport: PA(12:0/12:0) [Mitochondrial Outer Membrane] => PA(12:0/12:0) [Inner Membrane]; transporter: Ups1/Mdm35p heterodimer (UPS1, MDM35)
6. Cytidine triphosphate + Hydrogen Ion + PA(12:0/12:0) => CDP-DG(12:0/12:0) + Pyrophosphate; catalyst: Phosphatidate cytidylyltransferase (CDS1, TAM41); EC 2.7.7.41
7. CDP-DG(12:0/12:0) + Glycerol 3-phosphate => Cytidine monophosphate + PGP(12:0/12:0) + Hydrogen Ion; catalyst: CDP-diacylglycerol--glycerol-3-phosphate 3-phosphatidyltransferase (PGS1); EC 2.7.8.5
8. Water + PGP(12:0/12:0) => PG(12:0/12:0) + Phosphate; catalyst: Phosphatidylglycerophosphatase GEP4, mitochondrial (GEP4); EC 3.1.3.27
9. CDP-DG(16:0/26:1(11Z)) + PG(12:0/12:0) => Cytidine monophosphate + Hydrogen Ion + CL(12:0/12:0/16:0/26:1(11Z)); catalyst: Cardiolipin synthase (CMP-forming) (CRD1); EC 2.7.8.41
10. CL(12:0/12:0/16:0/26:1(11Z)) => CL(12:0/12:0/16:0/26:1(11Z)) (the change is not specified)
11. CL(12:0/12:0/16:0/26:1(11Z)) => 1-MLCL(0:0/12:0/12:0/16:0); catalyst: lipase Cldp1 (CENPK1137D_3078)
12. 1-MLCL(0:0/12:0/12:0/16:0) => 2-MLCL(12:0/12:0/16:0/0:0)
13. 2-MLCL(12:0/12:0/16:0/0:0) => 2-MLCL(12:0/12:0/16:0/0:0) (the change is not specified)
14. 2-MLCL(12:0/12:0/16:0/0:0) => CL(12:0/12:0/16:0/26:1(11Z)); catalyst: transacylase Taz1p (CENPK1137D_1833)

Proteins
Glycerol-3-phosphate O-acyltransferase 2 (GPT2, P36148); Glycerol-3-phosphate O-acyltransferase 1 (SCT1, P32784); acyl-CoA:lyso-phospholipid acyltransferase (ALE1, Q08548); Probable 1-acyl-sn-glycerol-3-phosphate acyltransferase (SLC1, P33333); Lipase 4 (TGL4, P36165); Lysophosphatidic acid:oleoyl-CoA acyltransferase 1 (LOA1, Q06508); Lipase 5 (TGL5, Q12043); CDP-diacylglycerol--glycerol-3-phosphate 3-phosphatidyltransferase (PGS1, P25578); Phosphatidate cytidylyltransferase, mitochondrial (TAM41, P53230); Phosphatidylglycerophosphatase GEP4, mitochondrial (GEP4, P38812); Protein UPS1, mitochondrial (UPS1, Q05776); Mitochondrial distribution and morphology protein 34 (MDM34, P53083); Phosphatidate cytidylyltransferase (CDS1, P38221); Mitochondrial distribution and morphology protein 35 (MDM35, O60200); Maintenance of mitochondrial morphology protein 1 (MMM1, P41800); Mitochondrial distribution and morphology protein 10 (MDM10, P18409); Mitochondrial distribution and morphology protein 12 (MDM12, Q92328); Cardiolipin synthase (CMP-forming) (CRD1, Q07560); lipase Cldp1 (CENPK1137D_3078, N1P9W4); transacylase Taz1p (CENPK1137D_1833, N1NWI7)

Metabolites
(2E)-Hexadecenoyl-CoA; 1-MLCL(0:0/12:0/12:0/16:0); 1-palmitoylglycerol 3-phosphate; 2-MLCL(12:0/12:0/16:0/0:0); CDP-DG(12:0/12:0); CDP-DG(16:0/26:1(11Z)); CL(12:0/12:0/16:0/26:1(11Z)); Coenzyme A; Cytidine monophosphate; Cytidine triphosphate; Glycerol 3-phosphate; Glycerone phosphate; Hydrogen Ion; NADP; NADPH; PA(12:0/12:0); PG(12:0/12:0); PGP(12:0/12:0); Palmityl-CoA; Phosphate; Pyrophosphate; Water

Description
The biosynthesis of cardiolipin (CL) begins in the endoplasmic reticulum. Glycerone phosphate interacts with an NADPH resulting in the release of NADP and glycerol 3-phosphate. Glycerol 3-phosphate reacts with glycerol-3-phosphate O-acyltransferase resulting in the release of 1-acyl-sn-glycerol 3-phosphate (lysophosphatidic acid or LysoPA). The resulting compound reacts with an acyl-CoA via lysophosphatidate acyltransferase, resulting in the release of a phosphatidic acid (PA or 1,2-diacyl-sn-glycerol 3-phosphate). Phosphatidic acid is transported to the mitochondrial outer membrane. Once in, it gets transported into the mitochondrial inner membrane. The phosphatidic acid reacts with cytidine triphosphate through a phosphatidate cytidyltransferase resulting in the release of a CDP-diacylglycerol (CDP-DG). The resulting compound reacts with a glycerol 3-phosphate through a CDP-diacylglycerol-glycerol-3-phosphate 3-phosphatidyltransferase resulting in the release of cytidine monophosphate and phosphatidylglycerophosphate (PGP). PGP reacts with phosphatidylglycerophosphatase GEP4 resulting in the release of phosphatidylglycerol (PG). PG reacts with a CDP-DG through a cardiolipin synthase resulting in the release of CL and cytidine monophosphate. Cardiolipin remodelling begins with the removal of an acyl chain to form 1-monolysocardiolipin (1-MLCL) via the lipase Cld1p. This is followed by the enzyme Taz1p transferring an acyl chain from a phospholipid (e.g. phosphatidylcholine) to reform cardiolipin.